Homologous recombination - Bacillus velezensis CAU B946
KEGG pathway baq03440
Organism: Bacillus velezensis CAU B946 (Prokaryotes > Bacteria > Bacilli > Bacillus)
The steps and any description are KEGG's general ones. This genome's genes are matched to them by orthology.
Class: Genetic Information Processing > Replication and repair

## Genes
- recJ (BACAU_2488): single-stranded-DNA-specific exonuclease [K07462; EC 3.1.-.-]
- ywpH (BACAU_3385): Single-stranded DNA-binding protein SSB [K03111]
- ssb (BACAU_3807): Single-stranded DNA-binding protein SSB [K03111]
- recF (BACAU_0004): DNA replication and repair protein recF [K03629]
- recO (BACAU_2370): DNA repair protein recO Recombination protein O [K03584]
- recR (BACAU_0022): Recombination protein recR [K06187]
- recA (BACAU_1649): Protein recA Recombinase [K03553]
- polA (BACAU_2630): DNA polymerase I [K02335; EC 2.7.7.7]
- ruvA (BACAU_2501): Holliday junction DNA helicase RuvA [K03550]
- ruvB (BACAU_2500): Holliday junction DNA helicase RuvB [K03551; EC 5.6.2.4]
- recG (BACAU_1541): ATP-dependent DNA helicase RecG [K03655; EC 5.6.2.4]
- recD (BACAU_2474): exodeoxyribonuclease V alpha subunit [K03581; EC 3.1.11.5]
- dnaE (BACAU_2645): DNA polymerase III subunit alpha [K02337; EC 2.7.7.7]
- polC (BACAU_1613): DNA polymerase III PolC [K03763; EC 2.7.7.7]
- dnaN (BACAU_0002): DNA polymerase III subunit beta [K02338; EC 2.7.7.7]
- dnaX (BACAU_0020): DNA polymerase III subunits gamma and tau [K02343; EC 2.7.7.7]
- holA (BACAU_2398): DNA polymerase III subunit delta [K02340; EC 2.7.7.7]
- holB (BACAU_0032): DNA polymerase III subunit delta' [K02341; EC 2.7.7.7]
- priA (BACAU_1525): primosomal protein N' (replication factor Y), superfamily II helicase [K04066; EC 5.6.2.4]
